Path2Models BMID000000140646: Synthesis and degradation of ketone bodies
Organism: Erwinia amylovora (strain ATCC 49946 / CCPPB 0273 / Ea273 / 27-3)
1 reaction and 1 gene.
The model assigns no subsystems; reactions are grouped by the KEGG pathway of their KEGG reaction, so a group may be only a fragment of its pathway. Arrows are two-way because the pipeline did not curate directions.

1. Acetyl-CoA:acetyl-CoA C-acetyltransferase, EC 2.3.1.16, 2.3.1.9
   CoA + acetoacetyl-CoA(4-) <-> 2 acetyl-CoA(4-)  (intracellular)
   Genes: EAM_0757